Phenylalanine, tyrosine and tryptophan biosynthesis in Bowdeniella nasicola
Subsystem of 208480.4 (emmamglass/ProbioticsAndWomensHealth), a genome-scale metabolic model of Bowdeniella nasicola. It holds 17 reactions and 20 genes.
The model file names no subsystems; reactions are grouped by the subsystem or pathway that their identifiers have in BiGG, VMH, KEGG or MetaCyc, so a group may be only a fragment of its pathway.
Gene identifiers with a prefix, such as tab:CIG75_07050, appear to be sequence matches in KEGG and can belong to other species.

- Shikimate + NADP <-> 3-Dehydroshikimate + NADPH + H+ in the cytosol. Shikimate 5-Dehydrogenase (EC 1.1.1.25, 1.1.1.282), encoded by tab:CIG75_07050 or puv:PUV_21100.
- 5-Dehydroquinate <-> H2O + 3-Dehydroshikimate in the cytosol. 3-DEHYDROQUINATE-DEHYDRATASE-RXN (EC 4.2.1.10), encoded by gpa:GPA_17300 or puv:PUV_21100.
- 1-(2-carboxyphenylamino)-1-deoxyribulose 5-phosphate + H+ -> H2O + CO2 + Indoleglycerol phosphate in the cytosol. 1-(2-Carboxyphenylamino)-1-deoxy-D-ribulose-5-phosphate (EC 4.1.1.48), encoded by gez:FE251_07130.
- Indoleglycerol phosphate <-> indol + Glyceraldehyde3-phosphate in the cytosol. (1S,2R)-1-C-(Indol-3-Yl)Glycerol 3-Phosphate D-Glyceraldehyde-3-Phosphate-Lyase (EC 4.1.2.8, 4.2.1.20), encoded by gez:FE251_07140 or salc:C2138_06635.
- L-Serine + indol -> L-Tryptophan + H2O in the cytosol. L-Serine hydro-lyase (adding indoleglycerol-phosphate) (EC 4.2.1.122, 4.2.1.20), encoded by gez:FE251_07140 or salc:C2138_06635.
- ATP + Shikimate <-> 3-phosphoshikimate + ADP + H+ in the cytosol. ATP:shikimate 3-phosphotransferase (EC 2.7.1.71), encoded by atm:ANT_01920 or jte:ASJ30_08800.
- Phosphoenolpyruvate + 3-phosphoshikimate -> Phosphate + 5-O--1-Carboxyvinyl-3-phosphoshikimate in the cytosol. 3-Phosphoshikimate 1-Carboxyvinyltransferase (EC 2.5.1.19), encoded by glj:GKIL_3957.
- 5-O--1-Carboxyvinyl-3-phosphoshikimate -> Phosphate + Chorismate in the cytosol. Chorismate Synthase (EC 4.2.3.5), encoded by mcab:HXZ27_20610 or brv:CFK39_00005.
- Chorismate + L-Glutamine -> Pyruvate + L-Glutamate + H+ + Anthranilate in the cytosol. ANS (EC 4.1.3.27), encoded by cfl:Cfla_1992.
- Anthranilate + PRPP -> N-5-phosphoribosyl-anthranilate + PPi + H+ in the cytosol. ANPRT (EC 2.4.2.18), encoded by fsl:EJO69_01255 or daa:AKL17_1428 or sat:SYN_02590.
- NH3 + Chorismate -> H2O + Pyruvate + H+ + Anthranilate in the cytosol. Chorismate Pyruvate-Lyase (Amino-Accepting; Anthranilate-Forming) (EC 4.1.3.27), encoded by cfl:Cfla_1992.
- Chorismate -> Prephenate in the cytosol. Chorismate Mutase (EC 5.4.99.5), encoded by acq:AM609_08545.
- Prephenate + NAD -> NADH + CO2 + p-hydroxyphenylpyruvate in the cytosol. Prephenate Dehydrogenase (EC 1.3.1.12), encoded by bcv:Bcav_2151.
- H+ + Prephenate -> H2O + CO2 + Phenylpyruvate in the cytosol. Prephenate Dehydratase (EC 4.2.1.51, 4.2.1.91), encoded by kfl:Kfla_2317 or baco:OXB_2668.
- Pretyrosine + H+ -> H2O + CO2 + L-Phenylalanine in the cytosol. L-Arogenate hydro-lyase (decarboxylating) (EC 4.2.1.51, 4.2.1.91), encoded by kfl:Kfla_2317 or baco:OXB_2668.
- H2O + Phosphoenolpyruvate + D-Erythrose4-phosphate -> Phosphate + DAHP in the cytosol. Dahpsyn-Rxn.N (EC 2.5.1.54, 4.1.2.15), encoded by gez:FE251_08830.
- DAHP -> 5-Dehydroquinate + Phosphate in the cytosol. 3-Dehydroquinate-Synthase-Rxn.D (EC 4.2.3.4), encoded by atm:ANT_01920.

Genes: fsl:EJO69_01255, daa:AKL17_1428, sat:SYN_02590, tab:CIG75_07050, puv:PUV_21100, cfl:Cfla_1992, gez:FE251_07140, salc:C2138_06635, gez:FE251_07130, atm:ANT_01920, jte:ASJ30_08800, bcv:Bcav_2151, gpa:GPA_17300, kfl:Kfla_2317, baco:OXB_2668, acq:AM609_08545, gez:FE251_08830, mcab:HXZ27_20610, brv:CFK39_00005, glj:GKIL_3957